Maribacter_algarum (AuReMe/HoloInteract): glyoxylate assimilation
Organism: Maribacter algarum (ex Zhang et al. 2020)
3 reactions and 4 genes.

- hydrogencarbonate + H+ <-> CO2 + H2O in the cytosol. carbonate dehydratase, encoded by FEE95_RS06975.
- hydrogencarbonate + a [biotin carboxyl-carrier-protein dimer]-N6-biotinyl-L-lysine + ATP -> phosphate + a [carboxyl-carrier protein dimer]-N6-carboxybiotinyl-L-lysine + ADP + H+ in the cytosol. acetyl-CoA carboxylase biotin carboxylase subunit, encoded by (FEE95_RS03995) or (FEE95_RS06530).
- acetyl-CoA + a [carboxyl-carrier protein dimer]-N6-carboxybiotinyl-L-lysine -> malonyl-CoA + a [biotin carboxyl-carrier-protein dimer]-N6-biotinyl-L-lysine in the cytosol. acetyl-CoA carboxylase, carboxyltransferase subunit beta, encoded by FEE95_RS16250.